One subsystem of m9-EX_fer_e:2.91Context_Model (extrevaro/e-merlin), a genome-scale metabolic model of Pseudomonas putida KT2440: 4 reactions and 3 genes.
The model file names no subsystems; reactions are grouped by the subsystem or pathway that their identifiers have in BiGG, VMH, KEGG or MetaCyc, so a group may be only a fragment of its pathway.

1. Trans-aconitate methyltransferase, EC 2.1.1.144
   Trans-Aconitate + S-Adenosyl-L-methionine → E-3-carboxy-2-pentenedioate 6-methyl ester + S-Adenosyl-L-homocysteine  (cytosol)
   Genes: PP_2545

2. 1,3-propanediol dehydrogenase
   H+ + L-Lactaldehyde + NADPH ⇌ 1,3-Propanediol + NADP+  (cytosol)
   Genes: PP_2492

3. Aldehyde dehydrogenase (propanal, NADP)
   H2O + NADP+ + Propanal → 2 H+ + NADPH + Propionate (n-C3:0)  (cytosol)
   Genes: PP_2492

4. Ring 1 2 epoxyphenylacetyl CoA thioesterase
   H2O + Ring 1,2-epoxyphenylacetyl-CoA → CoA + Ring 1 2 epoxyphenylacetate  (cytosol)
   Genes: PP_3285

Genes: PP_2545, PP_2492, PP_3285

Subsystem: Alternate Carbon